Pathway: Sulfur cycle - Candida dubliniensis
KEGG pathway cdu01320
Organism: Candida dubliniensis (Eukaryotes > Fungi > Ascomycetes > Pichiomycetes)
Projected from a reference pathway through KEGG orthologs, so not all of it need apply to this organism.
Class: Pathway map

Assimilatory sulfate reduction, sulfate => H2S (module M00176, complete in this genome):
(1) Sulfate => Adenylyl sulfate. ATP + Sulfate <=> Diphosphate + Adenylyl sulfate (R00529, EC 2.7.7.4). Catalysed by sulfate adenylyltransferase: CD36_12860.
(2) Adenylyl sulfate => 3'-Phosphoadenylyl sulfate. ATP + Adenylyl sulfate <=> ADP + 3'-Phosphoadenylyl sulfate (R00509, EC 2.7.1.25). Catalysed by adenylylsulfate kinase: CD36_50440.
(3) 3'-Phosphoadenylyl sulfate => Sulfite. Thioredoxin + 3'-Phosphoadenylyl sulfate <=> Thioredoxin disulfide + Sulfite + Adenosine 3',5'-bisphosphate (R02021, EC 1.8.4.8). Catalysed by phosphoadenosine phosphosulfate reductase: CD36_46500.
(4) Sulfite => Hydrogen sulfide. Hydrogen sulfide + 3 NADP+ + 3 H2O <=> Sulfite + 3 NADPH + 3 H+ (R00858, EC 1.8.1.2). Catalysed by sulfite reductase (NADPH) flavoprotein alpha-component: CD36_23290; sulfite reductase (NADPH) hemoprotein beta-component: CD36_20560.

Further reactions:
Hydrogen sulfide => L-Cysteine. O-Acetyl-L-serine + Hydrogen sulfide <=> L-Cysteine + Acetate (R00897, EC 2.5.1.47). Catalysed by cysteine synthase: CD36_63080, CD36_73880; O-acetylhomoserine/O-acetylserine sulfhydrylase: MET15 (CD36_40270).

Modules complete in this genome:
Assimilatory sulfate reduction, sulfate => H2S (M00176)
